Reactions with no subsystem in Chromohalobacter salexigens (strain DSM 3043 / ATCC BAA-138 / NCIMB 13768) (part 4 of 4)
Subsystem of Path2Models BMID000000141749, a genome-scale metabolic model of Chromohalobacter salexigens (strain DSM 3043 / ATCC BAA-138 / NCIMB 13768). It holds 614 reactions and 387 genes.

453. 3-isopropylmalate dehydratase (MNXR6217_i), EC 4.2.1.33
   (2S)-2-isopropylmalate(2-) <-> (2R,3S)-3-isopropylmalate(2-)  (intracellular)
   Genes: leuC [Csal_2453] or leuD [Csal_2452]

454. MNXR37313_i
   beta-D-glucose 1-phosphate(2-) <-> alpha-D-glucose 1-phosphate(2-)  (intracellular)

455. D-Glucose-1-phosphate phosphohydrolase (MNXR33042_i), EC 3.1.3.10
   H2O + alpha-D-glucose 1-phosphate(2-) <-> D-glucopyranose + phosphate  (intracellular)

456. MNXR62565_i, EC 3.2.1.-
   starch + H2O <-> D-glucopyranose + linear maltodextrin + beta-maltose  (intracellular)
   Genes: MetaCyc_GCJW_530_MONOMER or MetaCyc_GCJW_2857_MONOMER

457. MNXR63227_i, EC 3.2.1.68
   H2O + glycogen <-> linear maltodextrin  (intracellular)

458. MNXR61837_i, EC 5.4.99.15
   linear maltodextrin <-> a maltooligosyl-trehalose  (intracellular)

459. MNXR61690_i, EC 3.2.1.141
   alpha,alpha-trehalose + linear maltodextrin <-> a maltooligosyl-trehalose  (intracellular)
   Genes: MetaCyc_GCJW_530_MONOMER or MetaCyc_GCJW_2857_MONOMER

460. MNXR61672_i, EC 3.2.1.1
   starch + H2O <-> glucose + beta-maltose  (intracellular)
   Genes: MetaCyc_GCJW_530_MONOMER or MetaCyc_GCJW_2857_MONOMER

461. MNXR62124_i
   (S)-4,5-dihydroxypentane-2,3-dione <-> (2R,4S)-2-methyl-2,4-dihydroxydihydrofuran-3-one  (intracellular)

462. MNXR62125_i
   H2O + (2R,4S)-2-methyl-2,4-dihydroxydihydrofuran-3-one <-> (2R,4S)-2-methyltetrahydrofuran-2,3,3,4-tetrol  (intracellular)

463. MNXR56429_i, EC 3.1.3.3
   H(+) + serine zwitterion + phosphate <-> H(+) + O-phosphonatooxyserine(2-) + H2O  (intracellular)
   Genes: MetaCyc_GCJW_2811_MONOMER

464. MNXR61953_i, EC 3.1.1.25
   H(+) + D-galactonate <-> D-glucono-1,4-lactone + H2O  (intracellular)

465. ATP:1,6-anhydro-N-acetylmuramate 6-phosphotransferase (MNXR726_i), EC 2.7.1.170
   H2O + 1,6-anhydro-N-acetyl-beta-muramate + ATP <-> H(+) + N-acetyl-beta-muramate 6-phosphate + ADP  (intracellular)
   Genes: MetaCyc_GCJW_3320_MONOMER

466. MNXR63918_i, EC 3.1.2.-
   H2O + 3-trans,5-cis-tetradecadienoyl-CoA <-> H(+) + CoA + 3-trans,5-cis-tetradecadienoate  (intracellular)
   Genes: MetaCyc_GCJW_1107_MONOMER

467. MNXR62026_i, EC 2.1.2.9
   (6S)-5,6,7,8-tetrahydrofolate + N-formylmethionyl-tRNA(fMet) <-> 10-formyltetrahydrofolate(2-) + L-methionyl-tRNA(fMet)  (intracellular)
   Genes: MetaCyc_GCJW_3137_MONOMER

468. MNXR24324_i, EC 3.1.13.1
   AMP + RNase II substrate with no poly-A tail <-> RNase II poly-A substrate mRNA  (intracellular)
   Genes: MetaCyc_GCJW_1155_MONOMER or MetaCyc_GCJW_1494_MONOMER

469. MNXR58824_i, EC 2.7.1.167
   H(+) + D-glycero-beta-D-manno-heptose 1,7-bisphosphate + ADP <-> D-glycero-D-manno-heptose 7-phosphate + ATP  (intracellular)

470. D-glycero-beta-D-manno-heptose-7-phosphate aldose-ketose-isomerase (MNXR19002_i), EC 5.3.1.28
   sedoheptulose 7-phosphate(2-) <-> D-glycero-D-manno-heptose 7-phosphate  (intracellular)
   Genes: MetaCyc_GCJW_2471_MONOMER

471. MNXR20835_i, EC 5.5.1.-
   H(+) + 4-carboxylatomethylenebut-2-en-4-olide + Cl(-) <-> (+)-5-chloromuconolactone  (intracellular)

472. MNXR24052_i
   H(+) + 2-chloro-cis,cis-muconate(2-) <-> (+)-5-chloromuconolactone  (intracellular)

473. MNXR63919_i
   3-trans,5-cis-tetradecadienoyl-CoA <-> 2-trans,5-cis-tetradecadienoyl-CoA  (intracellular)

474. MNXR24269_i
   H2O + 2-trans,5-cis-tetradecadienoyl-CoA <-> 3-hydroxy-5-cis-tetradecenoyl-CoA  (intracellular)
   Genes: MetaCyc_GCJW_3457_MONOMER

475. 3'-Ribonucleotide phosphohydrolase (MNXR56444_i), EC 3.1.3.31, 3.1.3.6
   H2O + nucleoside 3'-phosphate <-> ribonucleoside + phosphate  (intracellular)
   Genes: MetaCyc_GCJW_2904_MONOMER

476. 5'-ribonucleotide phosphohydrolase (MNXR36394_i), EC 3.1.3.31, 3.1.3.5
   H2O + a nucleoside monophosphate <-> ribonucleoside + phosphate  (intracellular)
   Genes: MetaCyc_GCJW_2904_MONOMER

477. MNXR22621_i
   cis-prenyl-tRNA <-> a tRNA containing N6-dimethylallyladenosine  (intracellular)

478. MNXR63935_i, EC 2.5.1.75
   Dimethylallyl diphosphate + polynucleotide <-> diphosphate(3-) + a tRNA containing N6-dimethylallyladenosine  (intracellular)
   Genes: MetaCyc_GCJW_1545_MONOMER

479. MNXR14612_i, EC 2.7.7.48, 2.7.7.6
   diphosphate(3-) + RNA <-> RNA + ribonucleoside triphosphate  (intracellular)
   Genes: MetaCyc_GCJW_3503_MONOMER or MetaCyc_GCJW_683_MONOMER or MetaCyc_GCJW_684_MONOMER or MetaCyc_GCJW_715_MONOMER

480. MNXR17217_i, EC 2.7.7.56, 2.7.7.8
   RNA + ribonucleoside diphosphate <-> RNA + phosphate  (intracellular)
   Genes: MetaCyc_GCJW_3475_MONOMER or MetaCyc_GCJW_3339_MONOMER

481. ATP:nucleoside-diphosphate phosphotransferase (MNXR8314_i), EC 2.7.4.6
   H(+) + ATP + ribonucleoside diphosphate <-> ribonucleoside triphosphate + ADP  (intracellular)
   Genes: MetaCyc_GCJW_3119_MONOMER

482. RXN-10968
   1-(5-phospho-D-ribosyl)-ATP + diphosphate(3-) <-> ATP + 5-phosphoribosyl diphosphate  (intracellular)
   Genes: MetaCyc_GCJW_2482_MONOMER

483. Deoxynucleoside triphosphate:DNA deoxynucleotidyltransferase (MNXR59141_i), EC 2.7.7.31, 2.7.7.49, 2.7.7.7
   2'-deoxyribonucleoside triphosphate + DNA <-> diphosphate(3-) + DNA  (intracellular)
   Genes: MetaCyc_GCJW_1471_MONOMER or MetaCyc_GCJW_1143_MONOMER or MetaCyc_GCJW_1248_MONOMER or MetaCyc_GCJW_271_MONOMER or MetaCyc_GCJW_817_MONOMER or MetaCyc_GCJW_847_MONOMER or MetaCyc_GCJW_1604_MONOMER or MetaCyc_GCJW_1638_MONOMER or MetaCyc_GCJW_1727_MONOMER or MetaCyc_GCJW_1876_MONOMER or MetaCyc_GCJW_2210_MONOMER or MetaCyc_GCJW_2340_MONOMER or MetaCyc_GCJW_2615_MONOMER

484. MNXR61634_i, EC 3.1.11.1
   H2O + DNA <-> DNA + a nucleoside monophosphate  (intracellular)
   Genes: MetaCyc_GCJW_1419_MONOMER or MetaCyc_GCJW_3293_MONOMER

485. MNXR36846_i, EC 3.1.11.2
   DNA <-> DNA + a nucleoside monophosphate  (intracellular)
   Genes: MetaCyc_GCJW_3474_MONOMER or MetaCyc_GCJW_1890_MONOMER

486. MNXR38004_i, EC 3.1.13.1
   a nucleoside monophosphate <-> mutated tRNA  (intracellular)
   Genes: MetaCyc_GCJW_1155_MONOMER or MetaCyc_GCJW_1494_MONOMER

487. MNXR36848_i, EC 3.1.13.1
   a nucleoside monophosphate <-> RNase II degradation substrate mRNA  (intracellular)
   Genes: MetaCyc_GCJW_1155_MONOMER or MetaCyc_GCJW_1494_MONOMER

488. MNXR61637_i, EC 3.1.11.6
   H2O + single-stranded DNA <-> a single-stranded oligodeoxyribonucleotide + a nucleoside monophosphate  (intracellular)
   Genes: MetaCyc_GCJW_366_MONOMER or MetaCyc_GCJW_987_MONOMER

489. MNXR38001_i, EC 3.1.13.5
   a tRNA precursor with a 5' extension and a short 3' extension <-> a tRNA precursor with a 5' extension + a nucleoside monophosphate  (intracellular)

490. MNXR37944_i, EC 3.1.13.1
   a tRNA precursor with a 5' extension and a long 3' trailer <-> a tRNA precursor with a 5' extension + a nucleoside monophosphate  (intracellular)
   Genes: MetaCyc_GCJW_1155_MONOMER or MetaCyc_GCJW_1494_MONOMER

491. MNXR24308_i, EC 3.1.26.5
   a tRNA precursor with a 5' extension <-> a single-stranded RNA + an uncharged tRNA  (intracellular)

492. MNXR19665_i, EC 3.1.26.5
   a tRNA precursor with a 5' extension and a short 3' extension <-> a single-stranded RNA + a tRNA precursor with a short 3' extension  (intracellular)
   Genes: MetaCyc_GCJW_3586_MONOMER

493. MNXR19663_i, EC 3.1.26.3
   RNase III mRNA processing substrate <-> RNase III processing product mRNA + 2 a single-stranded RNA  (intracellular)
   Genes: MetaCyc_GCJW_1900_MONOMER

494. MNXR19661_i, EC 3.1.26.12
   RNase E degradation substrate mRNA <-> a single-stranded RNA  (intracellular)
   Genes: MetaCyc_GCJW_1861_MONOMER

495. MNXR38000_i, EC 2.7.7.56
   ribonucleoside diphosphate + an uncharged tRNA <-> a tRNA precursor with a short 3' extension + phosphate  (intracellular)
   Genes: MetaCyc_GCJW_3475_MONOMER

496. MNXR38002_i, EC 3.1.13.5
   a tRNA precursor with a short 3' extension <-> an uncharged tRNA + a nucleoside monophosphate  (intracellular)

497. MNXR61640_i, EC 3.1.13.5
   a nucleoside monophosphate + polynucleotide <-> a tRNA precursor  (intracellular)
   Genes: MetaCyc_GCJW_1730_MONOMER

498. MNXR37998_i, EC 3.1.13.1
   a tRNA precursor with a 5' extension and a long 3' trailer <-> a tRNA precursor with a 5' extension and a short 3' extension + a nucleoside monophosphate  (intracellular)
   Genes: MetaCyc_GCJW_1155_MONOMER or MetaCyc_GCJW_1494_MONOMER

499. MNXR24313_i, EC 3.1.26.12
   a polycistronic tRNA precursor <-> a tRNA precursor with a 5' extension and a short 3' extension + a polycistronic tRNA precursor  (intracellular)

500. MNXR37999_i, EC 2.7.7.56
   ribonucleoside diphosphate + a tRNA precursor with a 5' extension <-> a tRNA precursor with a 5' extension and a short 3' extension + phosphate  (intracellular)
   Genes: MetaCyc_GCJW_3475_MONOMER

501. MNXR24306_i, EC 3.1.26.12
   a polycistronic tRNA precursor <-> a polycistronic tRNA precursor + a tRNA precursor with a 5' extension and a long 3' trailer  (intracellular)

502. MNXR61639_i, EC 3.1.13.3
   H2O + oligonucleotide <-> a nucleoside monophosphate  (intracellular)
   Genes: MetaCyc_GCJW_1539_MONOMER

503. MNXR36914_i, EC 3.2.2.23
   DNA + 2,6-diamino-5-formamido-4-hydroxypyrimidine <-> a DNA containing ring-opened 7-methylguanine + H2O  (intracellular)
   Genes: MetaCyc_GCJW_3238_MONOMER

504. MNXR61646_i, EC 3.1.21.4, 3.1.21.5
   H2O + DNA <-> a double stranded DNA with 5'-terminal phosphate  (intracellular)
   Genes: MetaCyc_GCJW_356_MONOMER or MetaCyc_GCJW_1113_MONOMER

505. MNXR61738_i, EC 3.2.2.21
   DNA + an alkylated nucleobase <-> an alkylated DNA + H2O  (intracellular)
   Genes: MetaCyc_GCJW_3064_MONOMER

506. GTP:GTP guanylyltransferase (MNXR8828_i), EC 2.7.7.65
   2 diphosphate(3-) + c-di-GMP(2-) <-> 2 GTP  (intracellular)
   Genes: MetaCyc_GCJW_957_MONOMER or MetaCyc_GCJW_958_MONOMER or MetaCyc_GCJW_1808_MONOMER or MetaCyc_GCJW_1916_MONOMER or MetaCyc_GCJW_3145_MONOMER

507. MNXR55232_i
   2-Amino-4-hydroxy-6-hydroxymethyl-7,8-dihydropteridine diphosphate + 4-(β-D-ribofuranosyl)aminobenzene-5'-phosphate <-> 2 H(+) + diphosphate(3-) + 7,8-H2pterin-6-yl-methyl-4-(β-D-ribofuranosyl)aminobenzene 5'-phosphate  (intracellular)
   Genes: MetaCyc_GCJW_3349_MONOMER

508. MNXR63502_i, EC 2.7.7.75
   H(+) + ATP + molybdopterin(3-) <-> diphosphate(3-) + adenylyl-molybdopterin  (intracellular)

509. adenylyl-molybdopterin:molybdate molybdate transferase (AMP-forming) (MNXR61222_i), EC 2.10.1.1
   H(+) + molybdic acid + adenylyl-molybdopterin <-> 3 H(+) + AMP + H2O + MoO2-molybdopterin cofactor  (intracellular)

510. MNXR63860_i, EC 2.7.7.77
   H(+) + MoO2-molybdopterin cofactor + GTP <-> diphosphate(3-) + Mo(VI)-molybdopterin guanine dinucleotide  (intracellular)
   Genes: MetaCyc_GCJW_2349_MONOMER

511. diphosphate phosphohydrolase (MNXR4373_i), EC 3.6.1.1
   H(+) + 2 phosphate <-> diphosphate(3-) + H2O  (intracellular)
   Genes: MetaCyc_GCJW_2550_MONOMER or MetaCyc_GCJW_2659_MONOMER

512. MNXR9544_i, EC 4.1.99.18
   diphosphate(3-) + precursor Z <-> GTP  (intracellular)

513. MNXR63945_i, EC 3.1.7.2
   H(+) + diphosphate(3-) + GTP <-> H(+) + guanosine 3'-diphosphate 5'-triphosphate + H2O  (intracellular)

514. MNXR62071_i, EC 2.7.7.19
   ATP + messenger RNA <-> diphosphate(3-) + messenger RNA  (intracellular)
   Genes: MetaCyc_GCJW_3332_MONOMER

515. MNXR20176_i, EC 6.3.4.15
   a biotinylated [BCCP monomer] + diphosphate(3-) + AMP <-> a [biotin-carboxyl-carrier protein monomer] + ATP + biotin  (intracellular)
   Genes: MetaCyc_GCJW_675_MONOMER

516. MNXR20434_i, EC 2.7.7.42
   ATP + a glutamine synthase <-> diphosphate(3-) + adenylyl-glutamine synthase  (intracellular)
   Genes: MetaCyc_GCJW_3195_MONOMER

517. MNXR21418_i, EC 2.7.7.80
   a carboxy-adenylated small subunit of molybdopterin synthase + diphosphate(3-) <-> a small subunit of molybdopterin synthase + ATP  (intracellular)

518. MNXR63500_i, EC 2.8.1.12
   2 a small subunit of molybdopterin synthase + molybdopterin(3-) <-> 2 a thiocarboxylated small subunit of molybdopterin synthase + precursor Z + H2O  (intracellular)
   Genes: MetaCyc_GCJW_2346_MONOMER

519. RXN-11362
   a carboxy-adenylated small subunit of molybdopterin synthase + an [L-cysteine desulfurase]-S-sulfanyl-L-cysteine <-> a thiocarboxylated small subunit of molybdopterin synthase + an L-cysteine desulfurase + AMP  (intracellular)

520. ATP:D-hexose 6-phosphotransferase (MNXR11794_i), EC 2.7.1.1
   H(+) + D-hexose 6-phosphate + ADP <-> D-hexose + ATP  (intracellular)
   Genes: MetaCyc_GCJW_1204_MONOMER

521. L-Leucyl-tRNA:protein leucyltransferase (MNXR59540_i), EC 2.3.2.6
   Leu-tRNA(Leu) + protein polypeptide chain <-> L-leucyl-protein + polynucleotide  (intracellular)
   Genes: MetaCyc_GCJW_2706_MONOMER

522. MNXR61873_i, EC 3.1.1.29
   H2O + N-substituted aminoacyl-tRNA <-> an N-substituted amino acid + polynucleotide  (intracellular)
   Genes: MetaCyc_GCJW_1791_MONOMER

523. MNXR63853_i
   polynucleotide <-> tRNA containing 5,6-dihydrouridine  (intracellular)
   Genes: MetaCyc_GCJW_1469_MONOMER

524. MNXR61758_i, EC 3.4.15.6
   H2O + cyanophycin macromolecule <-> beta-L-aspartyl-L-arginine  (intracellular)
   Genes: MetaCyc_GCJW_1382_MONOMER

525. MNXR24139_i, EC 3.2.2.23
   an AP(apurinic or apyrimidinic) site created by glycosylic bond cleavage <-> a damaged DNA (purine or pyrimidine)  (intracellular)
   Genes: MetaCyc_GCJW_3238_MONOMER

526. MNXR22478_i, EC 3.2.1.1
   starch + H2O <-> a large-branched glucan  (intracellular)
   Genes: MetaCyc_GCJW_530_MONOMER or MetaCyc_GCJW_2857_MONOMER

527. MNXR14470_i, EC 3.2.1.-, 3.2.1.20, 3.2.1.3
   H2O + nigerose <-> 2 alpha-D-glucose  (intracellular)
   Genes: MetaCyc_GCJW_2336_MONOMER

528. MNXR61734_i, EC 3.2.1.1, 3.2.1.98
   H2O + alpha-D-glucose <-> alpha-maltohexaose + alpha-D-glucose  (intracellular)
   Genes: MetaCyc_GCJW_530_MONOMER or MetaCyc_GCJW_2857_MONOMER

529. MNXR61869_i, EC 3.2.1.1
   H2O + alpha-D-glucose <-> alpha-maltopentaose + alpha-D-glucose  (intracellular)
   Genes: MetaCyc_GCJW_530_MONOMER or MetaCyc_GCJW_2857_MONOMER

530. MNXR62102_i, EC 2.5.1.17
   ATP + cob(I)yrinate a,c-diamide <-> adenosylcob(III)yrinate a,c-diamide + triphosphate(4-)  (intracellular)
   Genes: MetaCyc_GCJW_1762_MONOMER

531. MNXR5103_i, EC 2.7.1.89
   H(+) + thiamine(1+) monophosphate(2-) + ADP <-> ATP + thiamine(1+)  (intracellular)

532. MNXR37344_i, EC 3.1.3.25
   H2O + myo-inositol monophosphate <-> myo-inositol + phosphate  (intracellular)
   Genes: MetaCyc_GCJW_2093_MONOMER or MetaCyc_GCJW_3114_MONOMER

533. MNXR63326_i
   H2O + 1D-myo-inositol (2) monophosphate <-> myo-inositol + phosphate  (intracellular)

534. MNXR58022_i, EC 3.1.3.25
   H2O + 1D-myo-inositol 6-phosphate(2-) <-> myo-inositol + phosphate  (intracellular)
   Genes: MetaCyc_GCJW_2093_MONOMER or MetaCyc_GCJW_3114_MONOMER

535. MNXR62244_i, EC 3.1.3.25
   myo-inositol + phosphate <-> 1D-myo-inositol (5)-monophosphate + H2O  (intracellular)
   Genes: MetaCyc_GCJW_2093_MONOMER or MetaCyc_GCJW_3114_MONOMER

536. MNXR61838_i, EC 5.99.1.3
   ATP + double-stranded DNA <-> a negatively supercoiled DNA + ADP + phosphate  (intracellular)
   Genes: MetaCyc_GCJW_273_MONOMER or MetaCyc_GCJW_2437_MONOMER or MetaCyc_GCJW_2812_MONOMER or MetaCyc_GCJW_2813_MONOMER

537. MNXR20040_i, EC 5.99.1.2
   a negatively supercoiled DNA <-> a relaxed DNA  (intracellular)
   Genes: MetaCyc_GCJW_2812_MONOMER or MetaCyc_GCJW_2813_MONOMER or MetaCyc_GCJW_1829_MONOMER or MetaCyc_GCJW_2415_MONOMER

538. MNXR22022_i, EC 3.1.1.1
   H2O + benzyl-6-hydroxy-2-cyclohexene-on-oyl <-> H(+) + benzyl alcohol + 6-hydroxy-2-cyclohexen-one-carboxylate  (intracellular)
   Genes: MetaCyc_GCJW_1255_MONOMER or MetaCyc_GCJW_1376_MONOMER

539. MNXR22021_i, EC 3.1.1.1
   H2O + salicyl-6-hydroxy-2-cyclohexene-on-oyl <-> H(+) + salicyl alcohol + 6-hydroxy-2-cyclohexen-one-carboxylate  (intracellular)
   Genes: MetaCyc_GCJW_1255_MONOMER or MetaCyc_GCJW_1376_MONOMER

540. MNXR22956_i, EC 4.2.1.17
   a cis-2-enoyl-CoA + H2O <-> a (3R)-3-hydroxyacyl-CoA  (intracellular)
   Genes: MetaCyc_GCJW_547_MONOMER or MetaCyc_GCJW_2662_MONOMER or MetaCyc_GCJW_3457_MONOMER

541. MNXR26369_i, EC 6.3.2.10
   H(+) + UDP-N-acetylmuramoyl-L-alanyl-gamma-D-glutamyl-L-lysyl-D-alanyl-D-alanine(3-) + ADP + phosphate <-> ATP + D-alanyl-D-alanine + UDP-N-acetylmuramoyl-L-alanyl-D-gamma-glutamyl-L-lysine(3-)  (intracellular)
   Genes: MetaCyc_GCJW_2463_MONOMER

542. MNXR20475_i, EC 2.7.1.95
   H(+) + a kanamycin-3-phosphate + ADP <-> kanamycins + ATP  (intracellular)
   Genes: MetaCyc_GCJW_1185_MONOMER or MetaCyc_GCJW_1214_MONOMER or MetaCyc_GCJW_3496_MONOMER

543. MNXR19561_i, EC 2.7.10.1, 2.7.10.2
   H(+) + ADP + a protein-L-tyrosine phosphate <-> ATP + a [protein]-L-tyrosine  (intracellular)
   Genes: MetaCyc_GCJW_1982_MONOMER

544. MNXR20666_i, EC 3.1.3.48
   H2O + a protein-L-tyrosine phosphate <-> a [protein]-L-tyrosine + phosphate  (intracellular)
   Genes: MetaCyc_GCJW_1859_MONOMER

545. MNXR24216_i, EC 3.2.2.20
   3-methyladenine + a DNA containing a purinic site <-> a DNA with alkylated adenine + H2O  (intracellular)
   Genes: MetaCyc_GCJW_953_MONOMER

546. MNXR49336_i, EC 5.2.1.8
   peptidylproline (ω = 180) <-> peptidylproline (ω = 0)  (intracellular)
   Genes: MetaCyc_GCJW_752_MONOMER or MetaCyc_GCJW_1566_MONOMER or MetaCyc_GCJW_1603_MONOMER or MetaCyc_GCJW_2311_MONOMER or MetaCyc_GCJW_2322_MONOMER or MetaCyc_GCJW_2410_MONOMER

547. MNXR61477_i, EC 3.8.1.10, 3.8.1.2
   H2O + an (S)-2-haloacid <-> (R)-2-hydroxyacid + halide  (intracellular)
   Genes: MetaCyc_GCJW_2982_MONOMER

548. MNXR20621_i, EC 1.11.1.7
   2 H2O + 2 a phenoxyl radical of a phenolic donor <-> a phenolic donor + hydrogen peroxide  (intracellular)
   Genes: MetaCyc_GCJW_1072_MONOMER or MetaCyc_GCJW_1369_MONOMER

549. MNXR61714_i, EC 3.2.1.55
   H2O + a (1->5)-α-L-arabinan oligosaccharide <-> beta-L-arabinofuranose  (intracellular)
   Genes: MetaCyc_GCJW_1412_MONOMER

550. R9-RXN
   (R)-3-hydroxybutanoyl-CoA(4-) <-> crotonoyl-CoA(4-) + H2O  (intracellular)
   Genes: MetaCyc_GCJW_547_MONOMER or MetaCyc_GCJW_2662_MONOMER or MetaCyc_GCJW_3457_MONOMER

551. Adenosine 3',5'-bisphosphate 3'-phosphohydrolase (MNXR965_i), EC 3.1.3.7
   H2O + adenosine 3',5'-bisphosphate <-> AMP + phosphate  (intracellular)
   Genes: MetaCyc_GCJW_1941_MONOMER

552. MNXR32942_i, EC 5.3.1.5
   aldehydo-D-xylose <-> D-xylulose  (intracellular)

553. MNXR5372_i, EC 2.7.1.17
   H(+) + D-xylulose 5-phosphate(2-) + ADP <-> ATP + D-xylulose  (intracellular)
   Genes: MetaCyc_GCJW_913_MONOMER

554. MNXR21687_i, EC 2.4.2.1
   5'-deoxy-5'-fluoroadenosine + phosphate <-> 5-fluoro-5-deoxy-D-ribose-1-phosphate + adenine  (intracellular)
   Genes: MetaCyc_GCJW_1097_MONOMER

555. MNXR21667_i, EC 2.4.2.1
   5'-chloro-5'-deoxyadenosine + phosphate <-> 5-chloro-5-deoxyribose 1-phosphate + adenine  (intracellular)
   Genes: MetaCyc_GCJW_1097_MONOMER

556. MNXR9196_i, EC 5.4.99.19
   a 16S rRNA pseudouridine516 <-> a 16S rRNA uridine516  (intracellular)
   Genes: MetaCyc_GCJW_2219_MONOMER

557. MNXR21330_i, EC 4.2.1.17
   H2O + 4-coumaroyl-CoA <-> 3-(4-hydroxyphenyl)-3-hydroxy-propionyl-CoA  (intracellular)
   Genes: MetaCyc_GCJW_547_MONOMER or MetaCyc_GCJW_2662_MONOMER or MetaCyc_GCJW_3457_MONOMER

558. D-arabinose-5-phosphate aldose-ketose-isomerase (MNXR300_i), EC 5.3.1.13
   D-arabinose 5-phosphate <-> D-ribulose 5-phosphate(2-)  (intracellular)
   Genes: MetaCyc_GCJW_2490_MONOMER

559. MNXR21669_i, EC 4.2.1.-
   H2O + 5-chloro-4-hydroxy-2-oxopentanoate <-> 5-chloro-5-deoxy-D-ribonate  (intracellular)
   Genes: MetaCyc_GCJW_1411_MONOMER or MetaCyc_GCJW_1414_MONOMER or MetaCyc_GCJW_2933_MONOMER

560. MNXR63859_i, EC 3.1.11.5
   double-stranded DNA <-> a 5'-phosphooligonucleotide  (intracellular)
   Genes: MetaCyc_GCJW_1438_MONOMER or MetaCyc_GCJW_1437_MONOMER or MetaCyc_GCJW_1439_MONOMER

561. MNXR19809_i, EC 3.2.1.99
   a (1->5)-α-L-arabinan oligosaccharide <-> an L-arabinan + H2O  (intracellular)

562. MNXR9199_i, EC 5.4.99.22
   a pseudouridine2605 in 23S rRNA <-> a 23S rRNA uridine2605  (intracellular)
   Genes: MetaCyc_GCJW_1120_MONOMER

563. MNXR2272_i
   H2O + (6R)-5,10-methenyltetrahydrofolate <-> H(+) + (6S)-5-formyltetrahydrofolate(2-)  (intracellular)

564. MNXR2316_i, EC 6.3.3.2
   (6R)-5,10-methenyltetrahydrofolate + ADP + phosphate <-> (6S)-5-formyltetrahydrofolate(2-) + ATP  (intracellular)
   Genes: MetaCyc_GCJW_290_MONOMER

565. MNXR20571_i, EC 5.1.3.8
   an N-acyl-D-mannosamine <-> an N-acyl-D-glucosamine  (intracellular)
   Genes: MetaCyc_GCJW_1059_MONOMER

566. MNXR61929_i, EC 4.1.99.3
   cyclobutadipyrimidine <-> DNA-Adjacent-Pyrimidines  (intracellular)
   Genes: MetaCyc_GCJW_1165_MONOMER or MetaCyc_GCJW_734_MONOMER

567. MNXR55552_i, EC 2.7.6.5
   H(+) + guanosine 3',5'-bis(diphosphate) + AMP <-> ATP + GDP(2-)  (intracellular)
   Genes: MetaCyc_GCJW_1907_MONOMER or MetaCyc_GCJW_3504_MONOMER

568. MNXR63988_i, EC 1.17.4.-
   H2O + dGDP + an oxidized NrdH glutaredoxin-like protein <-> GDP(2-) + a reduced NrdH glutaredoxin-like protein  (intracellular)

569. MNXR63986_i, EC 1.17.4.-
   UDP + a reduced NrdH glutaredoxin-like protein <-> H2O + dUDP + an oxidized NrdH glutaredoxin-like protein  (intracellular)

570. MNXR63987_i, EC 1.17.4.-
   H2O + dADP + an oxidized NrdH glutaredoxin-like protein <-> ADP + a reduced NrdH glutaredoxin-like protein  (intracellular)

571. MNXR62119_i, EC 1.17.4.-
   CDP + an oxidized NrdH glutaredoxin-like protein <-> H2O + dCDP + a reduced NrdH glutaredoxin-like protein  (intracellular)

572. MNXR22733_i, EC 3.5.4.9
   5,10-methenyl-tetrahydropteroyl-[γ-Glu](n) + H2O <-> an N10-formyl-tetrahydrofolate  (intracellular)
   Genes: MetaCyc_GCJW_2317_MONOMER

573. MNXR24228_i, EC 3.5.1.28
   GlcNAc-1,6-anhMurNAc-L-Ala-γ-D-Glu-DAP-D-Ala + H2O <-> N-acetyl-β-D-glucosamine(anhydrous)-N-acetylmuramate + L-alanyl-gamma-D-glutamyl-meso-diaminopimelate-D-alanine  (intracellular)
   Genes: MetaCyc_GCJW_1543_MONOMER

574. MNXR24190_i, EC 6.5.1.-
   a 3' half-tRNA molecule with a hydroxyl on its 5' end <-> a ligated tRNA  (intracellular)
   Genes: MetaCyc_GCJW_3509_MONOMER

575. MNXR63871_i
   ADP + single-stranded DNA + phosphate <-> a supercoiled duplex DNA + ATP  (intracellular)
   Genes: MetaCyc_GCJW_1161_MONOMER or MetaCyc_GCJW_1591_MONOMER or MetaCyc_GCJW_1893_MONOMER or MetaCyc_GCJW_3514_MONOMER or MetaCyc_GCJW_3540_MONOMER

576. MNXR19655_i, EC 3.1.22.4
   DNA combined with exogenous DNA to form a recombinational junction <-> resolution of recombinational junction formation of two intact strands  (intracellular)
   Genes: MetaCyc_GCJW_2115_MONOMER or MetaCyc_GCJW_2117_MONOMER

577. MNXR2850_i, EC 5.3.1.12
   D-galacturonate <-> D-tagaturonate  (intracellular)

578. MNXR48354_i, EC 5.4.99.12
   a tRNA pseudouridine38-40 <-> a tRNA uridine38-40  (intracellular)
   Genes: MetaCyc_GCJW_1528_MONOMER or MetaCyc_GCJW_3341_MONOMER

579. beta-Lactamhydrolase (MNXR37040_i), EC 3.5.2.6
   beta-lactam + H2O <-> a substituted β-amino acid  (intracellular)
   Genes: MetaCyc_GCJW_462_MONOMER

580. MNXR21745_i, EC 5.4.99.24
   a 23S rRNA pseudouridine955/2504/2580 <-> a 23S rRNA uridine955/2504/2580  (intracellular)
   Genes: MetaCyc_GCJW_1862_MONOMER

581. MNXR24432_i, EC 3.1.3.12
   alpha,alpha'-trehalose 6-mycolate + phosphate <-> 6-O-mycolyl-trehalose-6-phosphate + H2O  (intracellular)
   Genes: MetaCyc_GCJW_505_MONOMER

582. MNXR24570_i
   6-O-mycolyl-trehalose-6-phosphate + D-mannopyranosyl-1-phosphoheptaprenol <-> 6-O-mycolyl-β-D-mannopyranosyl-1-phosphoheptaprenol + alpha,alpha-trehalose 6-phosphate(2-)  (intracellular)

583. MNXR24574_i
   6-O-trans-keto-mycolyl-β-D-mannopyranosyl-1-phosphoheptaprenol + alpha,alpha-trehalose 6-phosphate(2-) <-> 6-O-trans-keto-mycolyl-trehalose-6-phosphate + D-mannopyranosyl-1-phosphoheptaprenol  (intracellular)

584. MNXR24436_i, EC 3.1.3.12
   trehalose-trans-keto-mono-mycolate + phosphate <-> 6-O-trans-keto-mycolyl-trehalose-6-phosphate + H2O  (intracellular)
   Genes: MetaCyc_GCJW_505_MONOMER

585. MNXR24573_i
   6-O-cis-keto-mycolyl-β-D-mannopyranosyl-1-phosphoheptaprenol + alpha,alpha-trehalose 6-phosphate(2-) <-> 6-O-cis-keto-mycolyl-trehalose-6-phosphate + D-mannopyranosyl-1-phosphoheptaprenol  (intracellular)

586. MNXR24435_i, EC 3.1.3.12
   trehalose-cis-keto-mono-mycolate + phosphate <-> 6-O-cis-keto-mycolyl-trehalose-6-phosphate + H2O  (intracellular)
   Genes: MetaCyc_GCJW_505_MONOMER

587. MNXR24572_i
   6-O-trans-methoxy-mycolyl-β-D-mannopyranosyl-1-phosphoheptaprenol + alpha,alpha-trehalose 6-phosphate(2-) <-> 6-O-trans-methoxy-mycolyl-trehalose-6-phosphate + D-mannopyranosyl-1-phosphoheptaprenol  (intracellular)

588. MNXR24434_i, EC 3.1.3.12
   trehalose-trans-methoxy-mono-mycolate + phosphate <-> 6-O-trans-methoxy-mycolyl-trehalose-6-phosphate + H2O  (intracellular)
   Genes: MetaCyc_GCJW_505_MONOMER

589. MNXR24571_i
   6-O-cis-methoxy-mycolyl-β-D-mannopyranosyl-1-phosphoheptaprenol + alpha,alpha-trehalose 6-phosphate(2-) <-> 6-O-cis-methoxy-mycolyl-trehalose-6-phosphate + D-mannopyranosyl-1-phosphoheptaprenol  (intracellular)

590. MNXR24433_i, EC 3.1.3.12
   trehalose-cis-methoxy-mono-mycolate + phosphate <-> 6-O-cis-methoxy-mycolyl-trehalose-6-phosphate + H2O  (intracellular)
   Genes: MetaCyc_GCJW_505_MONOMER

591. MNXR22480_i, EC 3.2.1.1
   H2O + a long-linear glucan <-> a short glucan  (intracellular)
   Genes: MetaCyc_GCJW_530_MONOMER or MetaCyc_GCJW_2857_MONOMER

592. S-(2-Hydroxyacyl)glutathione hydrolase (MNXR59599_i), EC 3.1.2.6
   H2O + S-(2-hydroxyacyl)glutathione <-> glutathione + 2-hydroxy carboxylate  (intracellular)
   Genes: MetaCyc_GCJW_2213_MONOMER

593. MNXR20437_i, EC 2.5.1.18
   glutathione + RX <-> HX + a glutathione-toxin conjugate  (intracellular)
   Genes: MetaCyc_GCJW_1062_MONOMER

594. MNXR23659_i, EC 2.3.2.2
   hypoglycin A + glutathione <-> hypoglycin B + L-cysteinylglycine  (intracellular)
   Genes: MetaCyc_GCJW_2009_MONOMER or MetaCyc_GCJW_2598_MONOMER

595. MNXR61974_i, EC 2.5.1.18
   H(+) + 2,4-dinitrophenyl-S-glutathione + Cl(-) <-> 1-chloro-2,4-dinitrobenzene + glutathione  (intracellular)
   Genes: MetaCyc_GCJW_1062_MONOMER

596. MNXR20028_i, EC 4.2.99.18
   a 3'-terminal unsaturated sugar + a 5'-phosphopolynucleotide <-> a DNA containing abasic site  (intracellular)
   Genes: MetaCyc_GCJW_2391_MONOMER or MetaCyc_GCJW_3238_MONOMER

597. MNXR23916_i
   a 3-amino-8-[(2E)-2,4-dimethyl-5-oxohex-2-enoyl]-5,7-dihydroxy-6-methyl-1,4,5,6-tetrahydronaphthalene-1,4-dione -[PKS-acp] <-> a 8-(3-amino-5-hydroxyphenyl)-8-hydroxy-3,7-dimethyloctane-2,4,6-trione -[PKS-acp]  (intracellular)

598. MNXR61880_i, EC 2.3.2.8
   protein polypeptide chain + Arg-tRNA(Arg) <-> tRNA(Arg) + a [protein]-L-arginine  (intracellular)
   Genes: MetaCyc_GCJW_2707_MONOMER

599. MNXR24497_i, EC 2.1.1.-
   a trans-methoxy-C60-meroacyl-[acp] <-> a trans-delta18-37-hydroxy-38-methyl-C58:1-[acp]  (intracellular)
   Genes: MetaCyc_GCJW_729_MONOMER or MetaCyc_GCJW_1749_MONOMER

600. ATP:protein phosphotransferase (MNXR59119_i), EC 2.7.1.13, 2.7.11.1, 2.7.11.10, 2.7.11.11, 2.7.11.12, 2.7.11.13, 2.7.11.17, 2.7.11.21, 2.7.11.22, 2.7.11.24, 2.7.11.25, 2.7.11.30, 2.7.11.8, 2.7.11.9, 2.7.12.1, 2.7.12.2
   ATP + protein polypeptide chain <-> a phosphoprotein + ADP  (intracellular)
   Genes: MetaCyc_GCJW_1150_MONOMER or MetaCyc_GCJW_2549_MONOMER or MetaCyc_GCJW_2564_MONOMER

601. MNXR24018_i
   a ThiI sulfur-carrier protein + a ThiS-ThiF acyl-disulfide <-> a ThiF protein + a ThiS-ThiI acyl-disulfide  (intracellular)

602. BIOMASS_REACTION
   glycine + L-tyrosine zwitterion + L-aspartate(1-) + L-lysinium(1+) + L-threonine zwitterion + L-isoleucine zwitterion + L-leucine zwitterion + L-valine zwitterion + L-argininium(1+) + L-asparagine zwitterion + glutamate(1-) + L-glutamine zwitterion + L-proline + L-histidine zwitterion + L-alanine zwitterion + L-serine + L-cysteine zwitterion + L-methionine zwitterion + L-phenylalanine + L-tryptophan zwitterion + AMP + GMP(3-) + CMP + UMP(2-) + dAMP + dGMP(2-) + dCMP(2-) + dTMP + glycogen + ATP -> ADP + phosphate + biomass  (biomass)

603. MNXR21901_i
   an oxidized cytochrome c552 + a reduced rusticyanin <-> a reduced cytochrome c552 + an oxidized rusticyanin  (intracellular)

604. MNXR21900_i, EC 1.16.9.1
   Fe(2+) + an oxidized rusticyanin <-> a reduced rusticyanin + Fe(3+)  (intracellular)

605. MNXR20651_i, EC 2.7.4.1
   ATP + long chain polyphosphate <-> long chain polyphosphate + ADP  (intracellular)
   Genes: MetaCyc_GCJW_859_MONOMER

606. MNXR20341_i, EC 3.6.1.11
   H2O + long chain polyphosphate <-> long chain polyphosphate + phosphate  (intracellular)
   Genes: MetaCyc_GCJW_850_MONOMER

607. MNXR24446_i, EC 2.3.1.-
   arabinogalactan-trans-methoxy-mycolate + alpha,alpha-trehalose <-> a mycobacterial arabinogalactan + trehalose-trans-methoxy-mono-mycolate  (intracellular)

608. MNXR24448_i, EC 2.3.1.-
   arabinogalactan-trans-keto-mycolate + alpha,alpha-trehalose <-> a mycobacterial arabinogalactan + trehalose-trans-keto-mono-mycolate  (intracellular)

609. MNXR24445_i, EC 2.3.1.-
   arabinogalactan-cis-methoxy-mycolate + alpha,alpha-trehalose <-> a mycobacterial arabinogalactan + trehalose-cis-methoxy-mono-mycolate  (intracellular)

610. MNXR24447_i, EC 2.3.1.-
   arabinogalactan-cis-keto-mycolate + alpha,alpha-trehalose <-> a mycobacterial arabinogalactan + trehalose-cis-keto-mono-mycolate  (intracellular)

611. MNXR24444_i, EC 2.3.1.-
   alpha,alpha'-trehalose 6-mycolate + a mycobacterial arabinogalactan <-> mycolyl-arabinogalactan-peptidoglycan complex + alpha,alpha-trehalose  (intracellular)

612. MNXR6708_i, EC 5.3.3.10
   (3E)-5-oxopent-3-ene-1,2,5-tricarboxylate <-> (3E)-5-oxopent-3-ene-1,2,5-tricarboxylate  (intracellular)
   Genes: MetaCyc_GCJW_2006_MONOMER

613. MNXR20759_i, EC 5.3.2.5
   H(+) + 5-(methylsulfanyl)-2,3-dioxopentyl phosphate(2-) <-> 5-(methylsulfanyl)-2,3-dioxopentyl phosphate(2-)  (intracellular)

614. MNXR19827_i, EC 3.4.11.-, 3.4.11.2, 3.4.21.-
   polypeptide <-> 2 polypeptide  (intracellular)
   Genes: MetaCyc_GCJW_2790_MONOMER